P1_H3 (Mvgnu/glyclact): Carbohydrates and related molecules
Organism: an organism or community that the file does not name
15 reactions and 14 genes.
The model file names no subsystems; reactions are grouped by the subsystem or pathway that their identifiers have in BiGG, VMH, KEGG or MetaCyc, so a group may be only a fragment of its pathway.

- H2O + Nicotinamide adenine dinucleotide + Propanal -> 2 H+ + Nicotinamide adenine dinucleotide - reduced + Propionate (n-C3:0) in the cytosol. Aldehyde dehydrogenase  propanal  NAD, encoded by PNJCJDOM_00632. MetaNetX MNXR95751.
- Aminoacetaldehyde C2H5NO + H2O + Nicotinamide adenine dinucleotide -> Glycine + 2 H+ + Nicotinamide adenine dinucleotide - reduced in the cytosol. Aldehyde dehydrogenase  aminoacetaldehyde  NAD, encoded by PNJCJDOM_00632. MetaNetX MNXR95752.
- H2O + S Methylmalonate semialdehyde + Nicotinamide adenine dinucleotide -> 2 H+ + Methylmalonate + Nicotinamide adenine dinucleotide - reduced in the cytosol. Aldehyde dehydrogenase  methylmalonate semialdehyde  NAD, encoded by PNJCJDOM_00632. MetaNetX MNXR95756.
- H2O + Nicotinamide adenine dinucleotide + Pentanal -> 2 H+ + Nicotinamide adenine dinucleotide - reduced + Pentanoate in the cytosol. Aldehyde dehydrogenase  pentanal  NAD (EC 1.2.1.19, 1.2.1.24, 1.2.1.3), encoded by PNJCJDOM_00632. MetaNetX MNXR95757.
- H2O + Hexanal + Nicotinamide adenine dinucleotide -> 2 H+ + Hexanoate (n-C6:0) + Nicotinamide adenine dinucleotide - reduced in the cytosol. Aldehyde dehydrogenase  hexanal  NAD (EC 1.2.1.3, 1.2.1.36, 1.2.1.48, 1.2.1.5), encoded by PNJCJDOM_00632. MetaNetX MNXR95758.
- L-Arabinose + H+ + Nicotinamide adenine dinucleotide phosphate - reduced <-> L Arabinitol + Nicotinamide adenine dinucleotide phosphate in the cytosol. Arabinose reductase (EC 1.1.1.2, 1.1.1.21), encoded by PNJCJDOM_00297 or PNJCJDOM_04114. MetaNetX MNXR95911.
- Formamide + H2O -> Formate + Ammonium in the cytosol. FORAMD (EC 3.5.1.49), encoded by PNJCJDOM_01508 or PNJCJDOM_05422. Rhea 21948, 21949; KEGG R00524; MetaNetX MNXR99615.
- 2 Glyoxylate + H+ -> 2 Hydroxy 3 oxopropanoate + CO2 in the cytosol. Glyoxalate carboligase (EC 4.1.1.47), encoded by PNJCJDOM_00982. Rhea 10136, 10137; KEGG R00013; MetaNetX MNXR100303.
- (R)-Glycerate + Nicotinamide adenine dinucleotide <-> 2 Hydroxy 3 oxopropanoate + H+ + Nicotinamide adenine dinucleotide - reduced in the cytosol. 2 hydroxy 3 oxopropionate reductase  NAD (EC 1.1.1.60), encoded by PNJCJDOM_04406. Rhea 18845, 18846; KEGG R01745; MetaNetX MNXR100682.
- ATP + D Gluconate <-> 6-Phospho-D-gluconate + ADP + H+ in the cytosol. Gluconokinase (EC 2.7.1.12), encoded by PNJCJDOM_04151. Rhea 19433, 19434; KEGG R01737; MetaNetX MNXR100390.
- 2-Inosose + ATP -> ADP + Dihydroxyacetone phosphate + 2 H+ + Malonate semialdehyde in the cytosol. Inositol catabolic reactions  lumped, no gene assigned. MetaNetX MNXR100843.
- 2-Methylcitrate <-> Methylisocitrate in the cytosol. Methyl cis aconitase, encoded by PNJCJDOM_01027. MetaNetX MNXR95385.
- Dextrin + 2 H2O -> 2 D-Glucose in the cytosol. Maltodextrin glucosidase  dextrin, encoded by PNJCJDOM_05250. MetaNetX MNXR101624.
- H2O + Salicin 6-phosphate -> 2 Hydroxymethyl phenol + D-Glucose 6-phosphate in the cytosol. Salicin 6 phosphate glucohydrolase (EC 3.2.1.86), encoded by PNJCJDOM_04666. MetaNetX MNXR95104.
- Flavin adenine dinucleotide reduced [cytosol] + 2 H+ [extracellular space] + Menaquinone 7 [cytosol] -> Flavin adenine dinucleotide oxidized [cytosol] + 2 H+ [cytosol] + Menaquinol 7 [cytosol]. Succinate dehydrogenase, encoded by PNJCJDOM_04246 and PNJCJDOM_04247 and PNJCJDOM_04248. MetaNetX MNXR104631.

Genes: PNJCJDOM_00632, PNJCJDOM_00297, PNJCJDOM_04114, PNJCJDOM_01508, PNJCJDOM_05422, PNJCJDOM_00982, PNJCJDOM_04151, PNJCJDOM_04406, PNJCJDOM_01027, PNJCJDOM_05250, PNJCJDOM_04666, PNJCJDOM_04246, PNJCJDOM_04247, PNJCJDOM_04248